Phenylalanine, tyrosine and tryptophan biosynthesis in Lactiplantibacillus plantarum WCFS1
Subsystem of model_lp12 (SystemsBioinformatics/pub-data), a genome-scale metabolic model of Lactiplantibacillus plantarum WCFS1. It holds 20 reactions and 22 genes.

reaction | equation | compartment | EC | gene rule | PMID
R01073 (N-(5-Phospho-D-ribosyl)anthranilate+Diphosphate<=>Anthranilate+5-Phospho-alpha-D-ribose1-diphosphate) | N-(5-Phospho-D-ribosyl)anthranilate + Diphosphate ⇌ Anthranilate + 5-Phospho-alpha-D-ribose 1-diphosphate | C 00001 | - | lp_1654 | -
R00986 (Chorismate+L-Glutamine<=>Anthranilate+Pyruvate+L-Glutamate) | Chorismate + L-Glutamine ⇌ Anthranilate + Pyruvate + L-Glutamate | C 00001 | - | lp_1652 or lp_1653 | -
R00985 (Chorismate+Ammonia<=>Anthranilate+Pyruvate+H2O) | Chorismate + Ammonia ⇌ Anthranilate + Pyruvate + H2O | C 00001 | - | lp_1653 or lp_1652 | -
R00734 (L-Tyrosine+2-Oxoglutarate<=>3-(4-Hydroxyphenyl)pyruvate+L-Glutamate) | L-Tyrosine + 2-Oxoglutarate ⇌ L-Glutamate + 3-(4-Hydroxyphenyl)pyruvate | C 00001 | - | lp_2551 or lp_1407 | -
R00694 (L-Phenylalanine+2-Oxoglutarate<=>Phenylpyruvate+L-Glutamate) | L-Phenylalanine + 2-Oxoglutarate ⇌ L-Glutamate + Phenylpyruvate | C 00001 | - | lp_1407 or lp_2551 | -
R01373 (Prephenate<=>Phenylpyruvate+H2O+CO2) | Prephenate ⇌ CO2 + Phenylpyruvate + H2O | C 00001 | - | lp_2312 or lp_2312 | -
R01826 (Phosphoenolpyruvate+D-Erythrose4-phosphate+H2O<=>2-Dehydro-3-deoxy-D-arabino-heptonate7-phosphate+Orthophosphate) | Phosphoenolpyruvate + D-Erythrose 4-phosphate + H2O ⇌ 2-Dehydro-3-deoxy-D-arabino-heptonate 7-phosphate + Orthophosphate | C 00001 | - | lp_1085 | -
R03083 (2-Dehydro-3-deoxy-D-arabino-heptonate7-phosphate<=>3-Dehydroquinate+Orthophosphate) | 2-Dehydro-3-deoxy-D-arabino-heptonate 7-phosphate ⇌ 3-Dehydroquinate + Orthophosphate | C 00001 | - | lp_1086 | -
R03084 (3-Dehydroquinate<=>3-Dehydroshikimate+H2O) | 3-Dehydroquinate ⇌ 3-Dehydroshikimate + H2O | C 00001 | - | lp_2798 or lp_3493 | -
R02413 (Shikimate+NADP+<=>3-Dehydroshikimate+NADPH+H+) | Shikimate + NADP+ ⇌ 3-Dehydroshikimate + NADPH + H+ | C 00001 | - | lp_3498 or lp_3499 or lp_3494 or lp_1084 | -
R00691 (L-Arogenate<=>L-Phenylalanine+H2O+CO2) | L-Arogenate ⇌ L-Phenylalanine + CO2 + H2O | C 00001 | - | lp_2312 or lp_2312 | -
R02412 (ATP+Shikimate<=>ADP+Shikimate3-phosphate) | Shikimate + ATP ⇌ Shikimate 3-phosphate + ADP | C 00001 | - | lp_2033 | -
R03460 (Phosphoenolpyruvate+Shikimate3-phosphate<=>Orthophosphate+5-O-(1-Carboxyvinyl)-3-phosphoshikimate) | Shikimate 3-phosphate + Phosphoenolpyruvate ⇌ 5-O-(1-Carboxyvinyl)-3-phosphoshikimate + Orthophosphate | C 00001 | - | lp_2035 | -
R01714 (5-O-(1-Carboxyvinyl)-3-phosphoshikimate<=>Chorismate+Orthophosphate) | 5-O-(1-Carboxyvinyl)-3-phosphoshikimate ⇌ Chorismate + Orthophosphate | C 00001 | - | lp_2037 | -
R01715 (Chorismate<=>Prephenate) | Chorismate ⇌ Prephenate | C 00001 | - | lp_2038 | -
R03509 (N-(5-Phospho-D-ribosyl)anthranilate<=>1-(2-Carboxyphenylamino)-1-deoxy-D-ribulose5-phosphate) | N-(5-Phospho-D-ribosyl)anthranilate ⇌ 1-(2-Carboxyphenylamino)-1-deoxy-D-ribulose 5-phosphate | C 00001 | - | lp_1656 | -
R03508 (1-(2-Carboxyphenylamino)-1-deoxy-D-ribulose5-phosphate<=>Indoleglycerolphosphate+CO2+H2O) | 1-(2-Carboxyphenylamino)-1-deoxy-D-ribulose 5-phosphate ⇌ CO2 + Indoleglycerol phosphate + H2O | C 00001 | - | lp_1655 | -
R02340 (Indoleglycerolphosphate<=>Indole+D-Glyceraldehyde3-phosphate) | Indoleglycerol phosphate ⇌ D-Glyceraldehyde 3-phosphate + Indole | C 00001 | - | lp_1658 or lp_1657 | -
R02722 (L-Serine+Indoleglycerolphosphate<=>L-Tryptophan+D-Glyceraldehyde3-phosphate+H2O) | Indoleglycerol phosphate + L-Serine ⇌ D-Glyceraldehyde 3-phosphate + L-Tryptophan + H2O | C 00001 | - | lp_1657 or lp_1658 | -
R00674 (L-Serine+Indole<=>L-Tryptophan+H2O) | Indole + L-Serine ⇌ L-Tryptophan + H2O | C 00001 | - | lp_1658 or lp_1657 | -

Genes: lp_1658, lp_1657, lp_2312, lp_2035, lp_1654, lp_1652, lp_1653, lp_1085, lp_2551, lp_1407, lp_2038, lp_2037, lp_2798, lp_3493, lp_1086, lp_2033, lp_3498, lp_3499, lp_3494, lp_1084, lp_1656, lp_1655